One subsystem of Lactobacillus_SEED_model (SystemsBioinformatics/pub-data), a genome-scale metabolic model of Lactiplantibacillus plantarum WCFS1: 15 reactions and 21 genes.
The model file names no subsystems; reactions are grouped by the subsystem or pathway that their identifiers have in BiGG, VMH, KEGG or MetaCyc, so a group may be only a fragment of its pathway.

1. Succinate semialdehyde NADP plus oxidoreductase, EC 1.2.1.16, 1.2.1.79
   H2O + NADP + 4-Oxobutanoate → 2 H+ + NADPH + Succinate  (cytosol_0)
   Genes: lp_3092
   Note: PROTEIN_ASSOCIATION:lp_3092

2. N Acetyl L aspartate amidohydrolase, EC 3.5.1.15
   H2O + N-Acetyl-L-aspartate ⇌ L-Aspartate + Acetate  (cytosol_0)
   Genes: lp_2612
   Note: PROTEIN_ASSOCIATION:lp_2612

3. L aspartate L glutamine amido ligase AMP forming, EC 6.3.5.4
   ATP + H2O + L-Aspartate + L-Glutamine → PPi + 2 H+ + L-Glutamate + AMP + L-Asparagine  (cytosol_0)
   Genes: lp_0980 or lp_3085
   Note: PROTEIN_ASSOCIATION:(lp_0980 or lp_3085)

4. L glutamine D fructose 6 phosphate isomerase deaminating, EC 2.6.1.16
   D-fructose-6-phosphate + L-Glutamine ⇌ L-Glutamate + D-Glucosamine phosphate  (cytosol_0)
   Genes: lp_3335
   Note: PROTEIN_ASSOCIATION:lp_3335

5. L Glutamate ammonia ligase ADP forming, EC 6.3.1.2
   ATP + L-Glutamate + NH3 → H+ + ADP + Phosphate + L-Glutamine  (cytosol_0)
   Genes: lp_1581
   Note: PROTEIN_ASSOCIATION:lp_1581

6. L Glutamate NADP plus oxidoreductase deaminating, EC 1.4.1.3, 1.4.1.4
   H2O + L-Glutamate + NADP ⇌ H+ + NADPH + NH3 + 2-Oxoglutarate  (cytosol_0)
   Genes: lp_1169
   Note: PROTEIN_ASSOCIATION:lp_1169

7. L Aspartate 2 oxoglutarate aminotransferase, EC 2.6.1.1
   L-Aspartate + 2-Oxoglutarate ⇌ L-Glutamate + Oxaloacetate  (cytosol_0)
   Genes: lp_2683 or lp_1410 or lp_1407 or lp_2684 or lp_1280 or lp_2751 or lp_1739
   Note: PROTEIN_ASSOCIATION:(lp_2683 or lp_1410 or lp_1407 or lp_2684 or lp_1280 or lp_2751 or lp_1739)

8. L glutamate 1 carboxy lyase 4 aminobutanoate forming, EC 4.1.1.15
   H+ + L-Glutamate → CO2 + GABA  (cytosol_0)
   Genes: lp_3420
   Note: PROTEIN_ASSOCIATION:lp_3420

9. L Asparagine amidohydrolase, EC 3.5.1.1, 3.5.1.38
   H2O + L-Asparagine → L-Aspartate + NH3  (cytosol_0)
   Genes: lp_2738
   Note: PROTEIN_ASSOCIATION:lp_2738

10. L aspartate ammonia ligase AMP forming, EC 6.3.1.1, 6.3.5.4
   ATP + L-Aspartate + NH3 → PPi + 2 H+ + AMP + L-Asparagine  (cytosol_0)
   Genes: lp_0957
   Note: PROTEIN_ASSOCIATION:lp_0957

11. L Citrulline L aspartate ligase AMP forming, EC 6.3.4.5
   ATP + L-Aspartate + Citrulline ⇌ PPi + 2 H+ + AMP + L-Argininosuccinate  (cytosol_0)
   Genes: lp_0775
   Note: PROTEIN_ASSOCIATION:lp_0775

12. 2 Nomega L argininosuccinate arginine lyase fumarate forming, EC 4.3.2.1
   L-Argininosuccinate ⇌ Fumarate + L-Arginine  (cytosol_0)
   Genes: lp_0776
   Note: PROTEIN_ASSOCIATION:lp_0776

13. L Aspartate ammonia lyase, EC 3.5.1.38, 4.3.1.1
   L-Aspartate ⇌ Fumarate + NH3  (cytosol_0)
   Genes: lp_2830
   Note: PROTEIN_ASSOCIATION:lp_2830

14. Succinate semialdehyde NAD plus oxidoreductase, EC 1.2.1.16, 1.2.1.24
   H2O + NAD + 4-Oxobutanoate → 2 H+ + NADH + Succinate  (cytosol_0)
   Genes: lp_3092
   Note: PROTEIN_ASSOCIATION:lp_3092

15. Carbon dioxide ammonia ligase ADP forming carbamate phosphorylating, EC 6.3.4.16, 6.3.4.16-
   2 ATP + H2O + CO2 + NH3 ⇌ 3 H+ + 2 ADP + Phosphate + Carbamoylphosphate  (cytosol_0)
   Genes: lp_0481
   Note: PROTEIN_ASSOCIATION:lp_0481

Subsystem: Alanine, aspartate and glutamate metabolism